A KEGG organism pathway
Organism: Rhizoctonia solani (Eukaryotes > Fungi > Basidiomycetes > Agaricomycetes)
Projected from a reference pathway through KEGG orthologs, so not all of it need apply to this organism.
Only part of this genome's gene assignments is listed here.

## Reaction sequence 1
Step 1: Nitrate => Nitrite. Nitrite + NAD+ + H2O <=> Nitrate + NADH + H+ (R00794, EC 1.7.1.1, 1.7.1.2). Catalysed by nitrate reductase (NAD(P)H): RhiXN_02365. Alternatively: Nitrite + NADP+ + H2O <=> Nitrate + NADPH + H+ (R00796, EC 1.7.1.2, 1.7.1.3). Catalysed by nitrate reductase (NAD(P)H): RhiXN_02365.
Step 2: Nitrite => Ammonia. Ammonia + 3 NAD+ + 2 H2O <=> Nitrite + 3 NADH + 3 H+ (R00787, EC 1.7.1.4). Catalysed by nitrite reductase (NAD(P)H): RhiXN_02367. Alternatively: Ammonia + 3 NADP+ + 2 H2O <=> Nitrite + 3 NADPH + 3 H+ (R00789, EC 1.7.1.4). Catalysed by nitrite reductase (NAD(P)H): RhiXN_02367.

This pathway is Nitrogen cycle - Rhizoctonia solani.
KEGG pathway rsx01310
Class: Pathway map

This map is essentially the same as map00910 Nitrogen metabolism, but an emphasis here is how chemical compounds are transformed as a biogeochemical cycle and how different microorganisms are involved in specific transformation processes represented by KEGG module M numbers. They include: nitrogen fixation of converting atmospheric nitrogen to ammonia by diazotrophs, such as Rhizobium and Klebsiella, nitrification or oxidation of ammonia to nitrite and nitrate by denitrifying bacteria, such as Nitrosospira, denitrification or reduction of nitrate ultimately to molecular nitrogen by denitrifying bacteria, such as Pseudomonas, dissimilatory nitrate reduction from nitrate to ammonia by many bacteria including Enterobacteria, and annamox or anaerobic ammonium oxidation for conversion of nitrite and ammonium ion directly to molecular nitrogen by certain Planctomycetota. In the nitrogen cycle, eukaryotes are involved only in the energy-consuming assimilatory nitrate reduction. More details of organism groups responsible for each transformation step can be viewed from Taxonomy mapping.

## Modules complete in this genome
* Assimilatory nitrate reduction, nitrate => ammonia (M00531)
